AGORA 1.03 Rhodococcus equi NBRC 101255 = C 701: Reactions with no subsystem
Organism: Rhodococcus equi NBRC 101255 = C 701
21 reactions and 51 genes.

1. ATP synthase (four protons for one ATP)
   ADP [cytosol] + 4 H+ [extracellular space] + phosphate [cytosol] → ATP [cytosol] + H2O [cytosol] + 3 H+ [cytosol]
   Genes: g.208134.CDS.1390 and g.208134.CDS.1053 and g.208134.CDS.1299 and g.208134.CDS.1556 and g.208134.CDS.1583 and g.208134.CDS.1184 and g.208134.CDS.1798 and g.208134.CDS.1405 and g.208134.CDS.1613

2. cytochrome oxidase bd (ubiquinol-8: 2 protons)
   2 H+ [cytosol] + 0.5 O2 [cytosol] + Ubiquinol-8 [cytosol] → H2O [cytosol] + 2 H+ [extracellular space] + Ubiquinone-8 [cytosol]
   Genes: (g.208134.CDS.907 and g.208134.CDS.89) or (unknown gene and g.208134.CDS.3018 and unknown genes and g.208134.CDS.2634 and unknown genes and g.208134.CDS.2505 and unknown genes and g.208134.CDS.363 and (g.208134.CDS.1431 or g.208134.CDS.170) and unknown genes

3. formate dehydrogenase (quinone-8: 2 protons), EC 1.2.2.1
   Formate [cytosol] + 3 H+ [cytosol] + Ubiquinone-8 [cytosol] → CO2 [cytosol] + 2 H+ [extracellular space] + Ubiquinol-8 [cytosol]
   Genes: unknown genes and (g.208134.CDS.1492 or g.208134.CDS.1521) and (g.208134.CDS.1889 or g.208134.CDS.1722 or g.208134.CDS.1627)

4. FMNH2-dependent monooxygenase, EC 1.14.14.5
   Reduced FMN + Isethionic acid + O2 → FMN + glycolaldehyde + H2O + H+ + Sulfite  (cytosol)
   Genes: g.208134.CDS.1376 or g.208134.CDS.2525 or g.208134.CDS.1814 or g.208134.CDS.1196

5. FMNH2-dependent monooxygenase (methanesulfonate), EC 1.14.14.34, 1.14.14.5, 1.14.14.
   Reduced FMN + methanesulfonate + O2 → formaldehyde + FMN + H2O + H+ + Sulfite  (cytosol)
   Genes: g.208134.CDS.1376 or g.208134.CDS.2525 or g.208134.CDS.1196 or g.208134.CDS.1814

6. FMNH2-dependent monooxygenase (ethanesulfonate)
   ethanesulfonate + Reduced FMN + O2 → acetaldehyde + FMN + H2O + H+ + Sulfite  (cytosol)
   Genes: g.208134.CDS.2525 or g.208134.CDS.1376 or g.208134.CDS.1814 or g.208134.CDS.1196

7. FMNH2-dependent monooxygenase (butanesulfonate), EC 1.14.14.5
   butanesulfonate + Reduced FMN + O2 → Butanal + FMN + H2O + H+ + Sulfite  (cytosol)
   Genes: g.208134.CDS.1196 or g.208134.CDS.1814 or g.208134.CDS.2525 or g.208134.CDS.1376

8. FMN-dependent monooxygenase (hexanesulfonate)
   Reduced FMN + hexanesulfonate + O2 → FMN + H2O + H+ + hexanal + Sulfite  (cytosol)
   Genes: g.208134.CDS.1376 or g.208134.CDS.2525 or g.208134.CDS.1814 or g.208134.CDS.1196

9. FMNH2-dependent monooxygenase (sulfoacetate)
   Reduced FMN + O2 + sulfoacetate → FMN + glyoxylate + H2O + H+ + Sulfite  (cytosol)
   Genes: g.208134.CDS.1376 or g.208134.CDS.2525 or g.208134.CDS.1814 or g.208134.CDS.1196

10. ferredoxin oxidoreductase
   Reduced ferredoxin + NADP+ ⇌ Oxidized ferredoxin + H+ + NADPH  (cytosol)
   Genes: g.208134.CDS.1914 or g.208134.CDS.4912 or g.208134.CDS.4643 or g.208134.CDS.3665 or g.208134.CDS.4231

11. hydrogenase (ubiquinone-8: 2 protons)
   Hydrogen [cytosol] + 2 H+ [cytosol] + Ubiquinone-8 [cytosol] → 2 H+ [extracellular space] + Ubiquinol-8 [cytosol]
   Genes: (g.208134.CDS.4384 and g.208134.CDS.4809) or (unknown gene and g.208134.CDS.907 and unknown genes

12. Hydrogenase (Demethylmenaquinone-8: 2 protons), EC 1.18.99.1
   2-Demethylmenaquinone 8 + Hydrogen → 2-Demethylmenaquinol 8  (cytosol)
   Genes: g.208134.CDS.4384 and g.208134.CDS.4809

13. NADH dehydrogenase (ubiquinone-8 )
   H+ + NADH + Ubiquinone-8 → NAD+ + Ubiquinol-8  (cytosol)
   Genes: g.208134.CDS.2497 or g.208134.CDS.582

14. NADH dehydrogenase (ubiquinone-8 & 3.5 protons), EC 1.6.5.3
   4.5 H+ [cytosol] + NADH [cytosol] + Ubiquinone-8 [cytosol] → 3.5 H+ [extracellular space] + NAD+ [cytosol] + Ubiquinol-8 [cytosol]
   Genes: g.208134.CDS.2759 and g.208134.CDS.2368 and g.208134.CDS.2708 and g.208134.CDS.2671 and g.208134.CDS.2499 and g.208134.CDS.2796 and g.208134.CDS.2483 and g.208134.CDS.2398 and g.208134.CDS.2601 and g.208134.CDS.2152 and g.208134.CDS.2191 and unknown genes and g.208134.CDS.2794

15. NADH dehydrogenase (demethylmenaquinone-8 & 0 protons)
   2-Demethylmenaquinone 8 + H+ + NADH → 2-Demethylmenaquinol 8 + NAD+  (cytosol)
   Genes: g.208134.CDS.2497 or g.208134.CDS.582

16. nitrite Reductase (NADH), EC 1.7.1.15, 1.7.1.4
   5 H+ + 3 NADH + Nitrite → 2 H2O + 3 NAD+ + Ammonium  (cytosol)
   Genes: (g.208134.CDS.3941 or g.208134.CDS.3043) and g.208134.CDS.3304 and g.208134.CDS.3147

17. Nitrite reductase (NADP), EC 1.7.1.4
   5 H+ + 3 NADPH + Nitrite → 2 H2O + 3 NADP+ + Ammonium  (cytosol)
   Genes: (g.208134.CDS.3941 or g.208134.CDS.3043) or g.208134.CDS.3304

18. cytochrome oxidase bd (menaquinol-8: 2 protons)
   2 H+ [cytosol] + Menaquinol 8 [cytosol] + 0.5 O2 [cytosol] → H2O [cytosol] + 2 H+ [extracellular space] + Menaquinone 8 [cytosol]
   Genes: g.208134.CDS.2505 or g.208134.CDS.907 or g.208134.CDS.2634 or g.208134.CDS.89 or g.208134.CDS.3018

19. Hydrogenase (menaquinone8: 2 protons)
   Hydrogen [cytosol] + 2 H+ [cytosol] + Menaquinone 8 [cytosol] → 2 H+ [extracellular space] + Menaquinol 8 [cytosol]
   Genes: g.208134.CDS.4384 and g.208134.CDS.4809

20. NADH dehydrogenase (menaquinone-8 & 0 protons)
   H+ + Menaquinone 8 + NADH → Menaquinol 8 + NAD+  (cytosol)
   Genes: g.208134.CDS.2497 or g.208134.CDS.582

21. biomass501
   0.0030965 10-Formyltetrahydrofolate + 0.0030965 2-Demethylmenaquinone 8 + 0.0030965 5-Methyltetrahydrofolate + 0.0030965 acyl carrier protein + 0.025011 Peptidoglycan polymer (n subunits) + 0.0030965 Adenosylcobalamin + 0.42793 L-alanine + 0.0030965 S-Adenosyl-L-methionine + 0.2467 L-argininium(1+) + 0.20083 L-asparagine + 0.20083 L-aspartate(1-) + 40.1102 ATP + 0.0030965 calcium(2+) + 0.0030965 Chloride + 0.010648 cardiolipin (tetraoctadecanoyl, n-C18:0) + 0.010648 cardiolipin (14-methyl-hexadecanoyl, anteiso-C17) + 0.010648 cardiolipin (15-methyl-hexadecanoyl, iso-C17) + 0.0030965 CoA + 0.0030965 Co2+ + 0.025011 core oligosaccharide lipid A + 0.084104 CTP + 0.0030965 Cu2+ + 0.076146 L-cysteine + 0.0099986 dATP + 0.022037 dCTP + 0.022037 dGTP + DNA replication + 0.0099986 dTTP + 0.0030965 FAD + 0.0030965 Fe2+ + 0.0030965 Fe3+ + 0.21909 L-glutamine + 0.21909 L-glutamate(1-) + 0.50987 Glycine + 0.0030965 Reduced glutathione + 0.13541 GTP + 35.5403 H2O + 0.079264 L-histidine + 0.2418 L-isoleucine + 0.0030965 potassium + 0.37539 L-leucine + 0.28544 L-lysinium(1+) + 0.1278 L-methionine + 0.0030965 magnesium + 0.0030965 Mn2+ + 0.0030965 Menaquinone 8 + 0.0030965 NAD+ + 0.0030965 NADP+ + 0.010648 phosphatidylethanolamine (dioctadecanoyl, n-C18:0) + 0.010648 Phosphatidylethanolamine (14-methyl-hexadecanoyl, anteiso-C17) + 0.010648 Phosphatidylethanolamine (15-methyl-hexadecanoyl, iso-C17) + 0.010648 Phosphatidylglycerol (dioctadecanoyl, n-C18:0) + 0.010648 Phosphatidylglycerol (14-methyl-hexadecanoyl, anteiso-C17) + 0.010648 Phosphatidylglycerol (15-methyl-hexadecanoyl, iso-C17) + 0.15452 L-phenylalanine + 0.0030965 Protoheme + 0.18435 L-proline + Protein biosynthesis + 0.0030965 Putrescine + 0.0030965 Pyridoxal 5-phosphate + 0.0030965 Ubiquinone-8 + 0.0030965 Riboflavin + RNA transcription + 0.17946 L-serine + 0.0030965 Siroheme + 0.0030965 sulfate + 0.0030965 Spermidine + 0.0030965 5,6,7,8-Tetrahydrofolate + 0.0030965 Thiamine diphosphate + 0.21107 L-threonine + 0.047202 L-tryptophan + 0.12068 L-tyrosine + 0.025011 Undecaprenyl diphosphate + 0.090832 UTP + 0.35223 L-valine + 0.0030965 Zinc → 0.025011 Peptidoglycan polymer (n-1 subunits) + 40 ADP + 0.0030965 apoprotein + Produced biomass + 0.0030965 Cobinamide + 0.0030965 5,6-Dimethylbenzimidazole + 40 H+ + 39.9969 phosphate + 0.48459 Diphosphate  (cytosol)

Genes: g.208134.CDS.1390, g.208134.CDS.1053, g.208134.CDS.1299, g.208134.CDS.1556, g.208134.CDS.1583, g.208134.CDS.1184, g.208134.CDS.1798, g.208134.CDS.1405, g.208134.CDS.1613, g.208134.CDS.907, g.208134.CDS.89, g.208134.CDS.3018, g.208134.CDS.2634, g.208134.CDS.2505, g.208134.CDS.363, g.208134.CDS.1431, g.208134.CDS.170, g.208134.CDS.1492, g.208134.CDS.1521, g.208134.CDS.1889, g.208134.CDS.1722, g.208134.CDS.1627, g.208134.CDS.1376, g.208134.CDS.2525, g.208134.CDS.1814, g.208134.CDS.1196, g.208134.CDS.1914, g.208134.CDS.4912, g.208134.CDS.4643, g.208134.CDS.3665, g.208134.CDS.4231, g.208134.CDS.4384, g.208134.CDS.4809, g.208134.CDS.2497, g.208134.CDS.582, g.208134.CDS.2759, g.208134.CDS.2368, g.208134.CDS.2708, g.208134.CDS.2671, g.208134.CDS.2499, g.208134.CDS.2796, g.208134.CDS.2483, g.208134.CDS.2398, g.208134.CDS.2601, g.208134.CDS.2152, g.208134.CDS.2191, g.208134.CDS.2794, g.208134.CDS.3941, g.208134.CDS.3043, g.208134.CDS.3304, g.208134.CDS.3147